Valine, leucine and isoleucine degradation - Streptococcus sp. KHUD_013
KEGG pathway stkk00280
Organism: Streptococcus sp. KHUD_013
Projected from a reference pathway through KEGG orthologs, so not all of it need apply to this organism.
Only part of this genome's gene assignments is listed here.
Class: Metabolism > Amino acid metabolism

## Reactions
Enzyme N6-(dihydrolipoyl)lysine => Enzyme N6-(lipoyl)lysine. Enzyme N6-(dihydrolipoyl)lysine + NAD+ <=> Enzyme N6-(lipoyl)lysine + NADH + H+ (R07618, EC 1.8.1.4). Catalysed by dihydrolipoyl dehydrogenase: lpdA (ACOXXR_04895).
